Nitrogen metabolism in Hoylesella timonensis 4401737 = DSM 22865 = JCM 15640
Subsystem of 1122992.3 (emmamglass/bacterialvaginosis_interactions), a genome-scale metabolic model of Hoylesella timonensis 4401737 = DSM 22865 = JCM 15640. It holds 5 reactions and 9 genes.
The model file names no subsystems; reactions are grouped by the subsystem or pathway that their identifiers have in BiGG, VMH, KEGG or MetaCyc, so a group may be only a fragment of its pathway.
Gene identifiers with a prefix, such as mvn:Mevan_1152, appear to be sequence matches in KEGG and can belong to other species.

reaction | equation | compartment | EC | gene rule | PMID
rxn06874_c: reduced ferredoxin:dinitrogen oxidoreductase (ATP-hydrolysing) | N2 + 16 H2O + 16 ATP + 8 Reducedferredoxin <-> H2 + 16 ADP + 16 Phosphate + 2 NH3 + 6 H+ + 8 Oxidizedferredoxin | cytosol | 1.18.6.1 | mvn:Mevan_1152 or pgb:H744_2c2544 | -
rxn01016_c: ATP:carbamate phosphotransferase | Carbamate + ATP <-> ADP + Carbamoylphosphate | cytosol | 2.7.2.2 | poc:NCTC13071_01779 or ctc:CTC_01706 or haxi:HAALTHF_04080n or peo:AS203_04420 | -
rxn03978_c: ammonia:ferricytochrome-c oxidoreductase | 2 H2O + NH3 + 6 Cytochrome c3+ <-> 7 H+ + Nitrite + 6 Cytochrome c2+ | cytosol | 1.7.2.2 | patr:EV46_09010 | -
rxn14028_c: ammonium-hydroxide:NADP+ oxidoreductase | Nitrite + 3 NADH + 4 H+ -> NH4OH + H2O + 3 NAD | cytosol | 1.7.1.4 | tma:TM0754 | -
rxn27936_c: Hydroxylamine Reductase (Nadh) | Hydroxylamine + NADH + 2 H+ -> H2O + NAD + NH3 | cytosol | 1.7.1.10, 1.7.99.1 | mew:MSWAN_2151 | -

Genes: mvn:Mevan_1152, pgb:H744_2c2544, poc:NCTC13071_01779, ctc:CTC_01706, haxi:HAALTHF_04080n, peo:AS203_04420, tma:TM0754, patr:EV46_09010, mew:MSWAN_2151